Purine catabolism in Escherichia coli DEC10A
Subsystem of AGORA2 Escherichia coli DEC10A, a genome-scale metabolic model of Escherichia coli DEC10A, version 2.01. It holds 17 reactions and 25 genes.

1. 5aizc decarboxylase, EC 4.1.1.21
   5-amino-1-(5-phospho-D-ribosyl)imidazole-4-carboxylate + H+ → 5-amino-1-(5-phospho-D-ribosyl)imidazole + CO2  (cytosol)
   Genes: (BD17_RS03230 and BD17_RS03235) or BD17_RS03230 or BD17_RS03235

2. 5-Hydroxyisourate amidohydrolase
   5-Hydroxyisourate + H2O ⇌ 5-Hydroxy-2-oxo-4-ureido-2,5-dihydro-1H-imidazole-5-carboxylate + H+  (cytosol)
   Genes: BD17_RS07360 or WP_000126555.1

3. Adenosine Deaminase, EC 3.5.4.4
   Adenosine + H2O + H+ → Inosine + Ammonium  (cytosol)
   Genes: BD17_RS11215 or WP_000567490.1

4. Purine-Nucleoside Phosphorylase (Inosine), EC 2.4.2.1, 2.4.2.15
   Inosine + phosphate ⇌ Hypoxanthine + alpha-D-Ribose 1-phosphate  (cytosol)
   Genes: BD17_RS00570 or BD17_RS16335 or (WP_000224879.1 or WP_000084573.1)

5. Purine-Nucleoside Phosphorylase (Deoxyinosine), EC 2.4.2.1, 2.4.2.4
   Deoxyinosine + phosphate ⇌ 2-Deoxy-D-ribose 1-phosphate + Hypoxanthine  (cytosol)
   Genes: BD17_RS00570 or BD17_RS16335 or (WP_000224879.1 or WP_000084573.1)

6. Purine-Nucleoside Phosphorylase (Deoxyadenosine), EC 2.4.2.1
   2-deoxyadenosine + phosphate ⇌ 2-Deoxy-D-ribose 1-phosphate + Adenine  (cytosol)
   Genes: BD17_RS00570 or BD17_RS16335 or (WP_000224879.1 or WP_000084573.1)

7. Purine-Nucleoside Phosphorylase (Deoxyguanosine), EC 2.4.2.1, 2.4.2.4
   Deoxyguanosine + phosphate ⇌ 2-Deoxy-D-ribose 1-phosphate + Guanine  (cytosol)
   Genes: BD17_RS00570 or BD17_RS16335 or (WP_000084573.1 or WP_000224879.1)

8. Guanine Deaminase, EC 3.5.4.3
   Guanine + H2O + H+ → Ammonium + Xanthine  (cytosol)
   Genes: (WP_001307382.1 or BD17_RS19025) or (BD17_RS11215 or WP_000567490.1)

9. Xanthine phosphoribosyltransferase, reversible, EC 2.4.2.22, 2.4.2.8
   Diphosphate + Xanthosine 5-phosphate ⇌ 5-Phospho-alpha-D-ribose 1-diphosphate + Xanthine  (cytosol)
   Genes: BD17_RS01320 or BD17_RS01900 or WP_001291990.1

10. Xanthine:NAD+ Oxidoreductase, EC 1.17.1.4
   H2O + NAD+ + Xanthine → H+ + NADH + Urate  (cytosol)
   Genes: BD17_RS02025 or (BD17_RS18940 and BD17_RS18945 and BD17_RS18950)

11. Purine-Nucleoside Phosphorylase (Guanosine), EC 2.4.2.1, 2.4.2.15
   Guanosine + phosphate ⇌ Guanine + alpha-D-Ribose 1-phosphate  (cytosol)
   Genes: BD17_RS00570 or BD17_RS16335 or (WP_000224879.1 or WP_000084573.1)

12. Purine nucleoside:orthophosphate ribosyltransferase
   Nebularine + phosphate ⇌ Purine + alpha-D-Ribose 1-phosphate  (cytosol)
   Genes: WP_000084573.1 or WP_000224879.1

13. adenosine hydrolase, EC 3.2.2.8
   Adenosine + H2O → Adenine + D-ribose  (cytosol)
   Genes: BD17_RS14590 or BD17_RS00815

14. allantoinase, EC 3.5.2.5
   Allantoin + H2O → allantoate + H+  (cytosol)
   Genes: BD17_RS03180

15. 5-Nucleotidase (IMP), EC 3.1.3.5, 3.1.3.99
   H2O + IMP → Inosine + phosphate  (cytosol)
   Genes: BD17_RS03030

16. ureidoglycolate dehydrogenase, EC 1.1.1.154
   NAD+ + (-)-Ureidoglycolate → H+ + NADH + Oxalureate  (cytosol)
   Genes: (WP_000703909.1 or BD17_RS03205) or (BD17_RS03205 or WP_000703909.1)

17. (S)-urdglyc[c]:nad[c]P+ oxidoreductase, EC 1.1.1.154
   NADP+ + (-)-Ureidoglycolate ⇌ H+ + NADPH + Oxalureate  (cytosol)
   Genes: (BD17_RS03205 or WP_000703909.1) or (BD17_RS03205 or WP_000703909.1)

Genes: BD17_RS03230, BD17_RS03235, BD17_RS07360, WP_000126555.1, BD17_RS11215, WP_000567490.1, BD17_RS14590, BD17_RS00815, BD17_RS03180, WP_001307382.1, BD17_RS19025, BD17_RS03030, WP_000084573.1, WP_000224879.1, BD17_RS00570, BD17_RS16335, WP_000703909.1, BD17_RS03205, BD17_RS01320, BD17_RS01900, WP_001291990.1, BD17_RS02025, BD17_RS18940, BD17_RS18945, BD17_RS18950